One subsystem of Gut microbiome atlas model msp_0041, a genome-scale metabolic model of Prevotella copri 1 (metagenomic species pangenome msp_0041): 3 reactions.
The model file names no subsystems; reactions are grouped by the subsystem or pathway that their identifiers have in BiGG, VMH, KEGG or MetaCyc, so a group may be only a fragment of its pathway.

1. rxn07679, EC 4.2.1.17, 4.2.1.74
   H2O + trans-2-Enoyl-OPC8-CoA -> 3-Hydroxy-OPC8-CoA  (cytosol)

2. rxn07683, EC 4.2.1.17, 4.2.1.74
   H2O + trans-2-Enoyl-OPC6-CoA -> 3-Hydroxy-OPC6-CoA  (cytosol)

3. rxn07687, EC 4.2.1.17, 4.2.1.74
   H2O + trans-2-Enoyl-OPC4-CoA -> 3-Hydroxy-OPC4-CoA  (cytosol)

Subsystem: alpha-Linolenic acid metabolism